Plastoquinone biosynthesis in an organism or community that the file does not name
Subsystem of Model Exported from COBRA Toolbox (emilpaulitz/PCM), a genome-scale metabolic model of an organism or community that the file does not name. It holds 5 reactions and 11 genes.

1. L-tyrosine:2-oxoglutarate aminotransferase (R00734), EC 2.6.1.1, 2.6.1.9
   alpha-Ketoglutarate, 2-Oxoglutarate + H+, proton + L-Tyrosine <-> Glutamate + 3-(4-Hydroxyphenyl)pyruvate  (chloroplast)
   Genes: LOC101261642 or lcl_NC_015441.3_prot_NP_001234609.1_1641 or lcl_NC_015444.3_prot_NP_001308263.1_878 or lcl_NC_015445.3_prot_XP_004244943.1_796 or lcl_NC_015445.3_prot_XP_004245266.1_1508 or lcl_NC_015445.3_prot_XP_010324870.1_797

2. 4-hydroxyphenylpyruvate:oxygen oxidoreductase (hydroxylating,decarboxylating); 1.13.11.27 (R02521)
   O2, oxygen + 3-(4-Hydroxyphenyl)pyruvate -> CO2, carbon dioxide + Homogentisate  (chloroplast)
   Genes: AT1G06570

3. all-trans-nonaprenyl-diphosphate:homogentisate nonaprenyltransferase (decarboxylating); 2.5.1.117 (R08782)
   all-trans-Nonaprenyl diphosphate + Homogentisate <-> CO2, carbon dioxide + Diphosphate, Pyrophosphate + 3 H+, proton + 2-Methyl-6-solanyl-1,4-benzoquinol  (chloroplast)

4. geranylgeranyl-diphosphate:isopentenyl-diphosphate transtransferase (adding 5 isopentenyl units; 2.5.1.85 (R09251)
   3 H+, proton + 5 [PR0101] Isopentenyl_diphosphate + Geranylgeranyl_diphosphate -> 5 Diphosphate, Pyrophosphate + all-trans-Nonaprenyl diphosphate  (chloroplast)
   Genes: SppS or lcl_NC_015444.3_prot_NP_001307204.1_2122

5. S-adenosyl-L-methionine:2-methyl-6-solanyl-1,4-benzoquinol C3-methyltransferase (R10709), EC 2.1.1.295
   S-Adenosylmethionine + 2-Methyl-6-solanyl-1,4-benzoquinol -> Adenosylhomocysteine + H+, proton + Plastoquinol-9  (chloroplast)
   Genes: LOC101255662 or LOC101267644